Model Exported from COBRA Toolbox (hongzhonglu/yeast_GEM_multi_omics_analysis): Transport [erm, n]
Organism: Saccharomyces cerevisiae S288C
8 reactions.

1. 1-phosphatidyl-1D-myo-inositol (1-16:0, 2-16:1) transport, ER membrane-nucleus
   1-phosphatidyl-1D-myo-inositol (1-16:0, 2-16:1) (s_3118) <-> 1-phosphatidyl-1D-myo-inositol (1-16:0, 2-16:1) (s_3376)  (cytoplasm)

2. 1-phosphatidyl-1D-myo-inositol (1-16:1, 2-16:1) transport, ER membrane-nucleus
   1-phosphatidyl-1D-myo-inositol (1-16:1, 2-16:1) (s_3119) <-> 1-phosphatidyl-1D-myo-inositol (1-16:1, 2-16:1) (s_3378)  (cytoplasm)

3. 1-phosphatidyl-1D-myo-inositol (1-18:0, 2-16:1) transport, ER membrane-nucleus
   1-phosphatidyl-1D-myo-inositol (1-18:0, 2-16:1) (s_3120) <-> 1-phosphatidyl-1D-myo-inositol (1-18:0, 2-16:1) (s_3380)  (cytoplasm)

4. 1-phosphatidyl-1D-myo-inositol (1-18:1, 2-16:1) transport, ER membrane-nucleus
   1-phosphatidyl-1D-myo-inositol (1-18:1, 2-16:1) (s_3121) <-> 1-phosphatidyl-1D-myo-inositol (1-18:1, 2-16:1) (s_3382)  (cytoplasm)

5. 1-phosphatidyl-1D-myo-inositol (1-16:0, 2-18:1) transport, ER membrane-nucleus
   1-phosphatidyl-1D-myo-inositol (1-16:0, 2-18:1) (s_3122) <-> 1-phosphatidyl-1D-myo-inositol (1-16:0, 2-18:1) (s_3384)  (cytoplasm)

6. 1-phosphatidyl-1D-myo-inositol (1-16:1, 2-18:1) transport, ER membrane-nucleus
   1-phosphatidyl-1D-myo-inositol (1-16:1, 2-18:1) (s_3123) <-> 1-phosphatidyl-1D-myo-inositol (1-16:1, 2-18:1) (s_3386)  (cytoplasm)

7. 1-phosphatidyl-1D-myo-inositol (1-18:0, 2-18:1) transport, ER membrane-nucleus
   1-phosphatidyl-1D-myo-inositol (1-18:0, 2-18:1) (s_3124) <-> 1-phosphatidyl-1D-myo-inositol (1-18:0, 2-18:1) (s_3388)  (cytoplasm)

8. 1-phosphatidyl-1D-myo-inositol (1-18:1, 2-18:1) transport, ER membrane-nucleus
   1-phosphatidyl-1D-myo-inositol (1-18:1, 2-18:1) (s_3125) <-> 1-phosphatidyl-1D-myo-inositol (1-18:1, 2-18:1) (s_3390)  (cytoplasm)